One subsystem of 119602.564 (emmamglass/PATHGENN), a genome-scale metabolic model of Streptococcus dysgalactiae subsp. equisimilis: 5 reactions and 8 genes.
The model file names no subsystems; reactions are grouped by the subsystem or pathway that their identifiers have in BiGG, VMH, KEGG or MetaCyc, so a group may be only a fragment of its pathway.
Gene identifiers with a prefix, such as achr:C2U31_11105, appear to be sequence matches in KEGG and can belong to other species.

reaction | equation | compartment | EC | gene rule | PMID
ATP:propanoate phosphotransferase | Propionate + ATP ⇌ Propionyl phosphate + ADP | cytosol | 2.7.2.1, 2.7.2.15 | achr:C2U31_11105 or sdg:SDE12394_00545 | -
PTAALT-RXN | Phosphate + Propionyl-CoA ⇌ CoA + Propionyl phosphate | cytosol | 2.3.1.-, 2.3.1.222, 2.3.1.8 | sdg:SDE12394_05020 | -
2-Hydroxybutyrate:NAD+ oxidoreductase | 2-Hydroxybutyrate + NAD ⇌ 2-Oxobutyrate + NADH + H+ | cytosol | 1.1.1.27 | sds:SDEG_0911 | -
2-Oxobutanoate formate lyase | CoA + 2-Oxobutyrate ⇌ Formate + Propionyl-CoA | cytosol | 2.3.1.-, 2.3.1.54 | sda:GGS_0175 or sds:SDEG_1897 | -
Acetoacetyl-CoA:acetate CoA-transferase | Acetate + Acetoacetyl-CoA ⇌ Acetyl-CoA + Acetoacetate | cytosol | 2.8.3.-, 2.8.3.8 | sdg:SDE12394_08510 or sdg:SDE12394_08515 | -

Subsystem: Propanoate metabolism